Nicotinate and nicotinamide metabolism in Homo sapiens
Subsystem of blankName (saracardoso/Metabolic_Models), a genome-scale metabolic model of Homo sapiens. It holds 32 reactions and 48 genes.

1. MAR00712, EC 1.1.1.42
   isocitrate + NADP+ -> AKG + CO2 + NADPH  (peroxisome)
   Genes: IDH1 or IDH2
   Evidence: PMID 15173171, 10521434

2. MAR03992, EC 1.6.2.2
   2 ferricytochrome B5 + NADH -> 2 ferrocytochrome B5 + H+ + NAD+  (cytosol)
   Genes: CYB5R4 or CYB5R3 or CYB5R1 or CYB5R2 or CYB5R5
   Evidence: PMID 2500149, 6841358, 7294831, 8143727 Closed in the default model.

3. MAR04228, EC 1.13.11.6
   3-hydroxyanthranilate + O2 -> 2-amino-3-carboxymuconate semialdehyde + H+  (cytosol)
   Genes: HAAO
   Evidence: PMID 12007609

4. MAR04263, EC 3.6.1.22
   H2O + NAD+ -> AMP + 2 H+ + nicotinamide D-ribonucleotide  (cytosol)
   Genes: NUDT12 Closed in the default model.

5. MAR04259, EC 3.5.1.42
   H2O + nicotinamide D-ribonucleotide -> H+ + NH3 + nicotinate ribonucleotide  (cytosol)
   Evidence: PMID 7021549 Closed in the default model.

6. MAR04252, EC 3.1.3.5
   H2O + nicotinate ribonucleotide -> nicotinate D-ribonucleoside + Pi  (cytosol)
   Genes: ACP3 or NT5C2 or NT5C1A or NT5C3A or NT5C or NT5E or NT5C3B or RBAK or NT5C1B or NT5M or NT5C1B-RDH14
   Evidence: PMID 11690631, 17405878, 6284244, 7999131

7. MAR04253
   ATP + nicotinate D-ribonucleoside -> ADP + H+ + nicotinate ribonucleotide  (cytosol)
   Genes: NMRK2 or NMRK1 Closed in the default model.

8. MAR04254, EC 2.4.2.11
   H+ + nicotinate + PRPP <-> nicotinate ribonucleotide + PPi  (cytosol)
   Genes: NAPRT
   Evidence: PMID 17604275

9. MAR04257, EC 2.7.7.1, 2.7.7.18
   ATP + H+ + nicotinate ribonucleotide <-> deamido-NAD + PPi  (cytosol)
   Genes: NMNAT2 or NMNAT3 or NMNAT1

10. MAR04255, EC 3.6.1.22, 3.6.1.9
   deamido-NAD + H2O -> AMP + 2 H+ + nicotinate ribonucleotide  (cytosol)
   Genes: NUDT12 or ENPP3 or ENPP1
   Evidence: PMID 11579996, 11946484 Closed in the default model.

11. MAR04260, EC 6.3.5.1
   ATP + deamido-NAD + glutamine + H2O -> AMP + glutamate + H+ + NAD+ + PPi  (cytosol)
   Genes: NADSYN1
   Evidence: PMID 11947665, 12547821, 2107886

12. MAR04261, EC 6.3.5.1
   ATP + deamido-NAD + NH3 -> AMP + NAD+ + PPi  (cytosol)
   Genes: NADSYN1

13. MAR04662, EC 2.4.2.1
   nicotinate D-ribonucleoside + Pi -> H+ + nicotinate + ribose-1-phosphate  (cytosol)
   Genes: PNP
   Evidence: PMID 2301, 37803

14. MAR08791, EC 2.4.2.1
   H+ + nicotinamide + ribose-1-phosphate <-> nicotinamide ribonucleoside + Pi  (cytosol)
   Genes: PNP

15. MAR04265, EC 2.7.1.22
   ATP + nicotinamide ribonucleoside -> ADP + H+ + nicotinamide D-ribonucleotide  (cytosol)
   Genes: NMRK2 or NMRK1

16. MAR04262, EC 2.4.2.12
   nicotinamide D-ribonucleotide + PPi <-> H+ + nicotinamide + PRPP  (cytosol)
   Genes: NAMPT
   Evidence: PMID 12555668, 1443581, 14612543, 4344987, 6176238

17. MAR07676, EC 2.1.1.1
   nicotinamide + SAM -> 1-methylnicotinamide + SAH  (cytosol)
   Genes: NNMT

18. MAR04251, EC 2.4.2.19
   2 H+ + PRPP + quinolinate -> CO2 + nicotinate ribonucleotide + PPi  (cytosol)
   Genes: QPRT
   Evidence: PMID 17868694

19. MAR04264, EC 3.1.3.5
   H2O + nicotinamide D-ribonucleotide -> nicotinamide ribonucleoside + Pi  (cytosol)
   Genes: ACP3 or NT5C2 or NT5C1A or NT5C3A or NT5C or NT5E or NT5C3B or NT5C1B or NT5M or NT5C1B-RDH14 Closed in the default model.

20. Nicotinamide-Nucleotide Adenylyltransferase, EC 2.7.4.6
   ATP + H+ + nicotinamide D-ribonucleotide -> NAD+ + PPi  (cytosol)
   Genes: NMNAT2 or NMNAT3

21. MAR04267, EC 2.7.7.1
   ATP + H+ + nicotinamide D-ribonucleotide -> NAD+ + PPi  (mitochondria)
   Genes: NMNAT2 or NMNAT3 or NMNAT1 Closed in the default model.

22. MAR04269, EC 2.7.1.23
   ATP + NAD+ -> ADP + H+ + NADP+  (cytosol)
   Genes: NADK or NADK2
   Evidence: PMID 11594753

23. MAR04270, EC 3.1.3.2
   H2O + NADP+ -> NAD+ + Pi  (cytosol)
   Genes: ACP3 or ACP5 or ACP4 or ACP1 or PXYLP1 or ACP6 or ACP7 Closed in the default model.

24. MAR04276, EC 2.7.7.1
   ATP + H+ + nicotinate ribonucleotide <-> deamido-NAD + PPi  (nucleus)
   Genes: NMNAT1

25. MAR04278, EC 6.3.5.1
   ATP + deamido-NAD + NH3 -> AMP + NAD+ + PPi  (nucleus)
   Genes: NADSYN1

26. MAR07142, EC 3.2.2.5
   H2O + NAD+ -> ADP-ribose + H+ + nicotinamide  (extracellular)
   Genes: CD38 or BST1 Closed in the default model.

27. MAR07143, EC 3.2.2.5
   H2O + NAD+ -> ADP-ribose + H+ + nicotinamide  (cytosol)
   Genes: CD38 or BST1 Closed in the default model.

28. MAR07623, EC 2.4.2.31
   [protein]-L-arginine + NAD+ -> [protein]-omega-N-(ADP-D-ribosyl)-L-arginine + H+ + nicotinamide  (cytosol)
   Genes: SIRT6 or ART4 or ART1 or ART3 or ART5

29. MAR07625, EC 2.4.2.31
   [protein]-L-arginine + H2O + NAD+ -> [protein] + H+ + N(omega)-(ADP-D-ribosyl)-L-arginine + nicotinamide  (cytosol)
   Genes: SIRT6 or ART4 or ART1 or ART3 or ART5

30. MAR07627, EC 3.2.2.5
   H2O + NADP+ -> ADP-ribose-2-phosphate + H+ + nicotinamide  (cytosol)
   Genes: CD38 or BST1 Closed in the default model.

31. MAR08788, EC 3.2.2.5
   H2O + NADP+ -> ADP-ribose-2-phosphate + H+ + nicotinamide  (extracellular)
   Genes: CD38 or BST1

32. MAR08790, EC 2.7.7.1
   ATP + H+ + nicotinamide D-ribonucleotide -> NAD+ + PPi  (nucleus)
   Genes: NMNAT1